Lysine metabolism in Lachnospiraceae bacterium sp. 8_1_57FAA
Subsystem of AGORA 1.03 Lachnospiraceae bacterium sp. 8_1_57FAA, a genome-scale metabolic model of Lachnospiraceae bacterium sp. 8_1_57FAA. It holds 8 reactions and 6 genes.

reaction | equation | compartment | EC | gene rule | PMID
26DAPLLAT: L,L-diaminopimelate aminotransferase | LL-2,6-Diaminoheptanedioate + 2-Oxoglutarate ⇌ L-glutamate(1-) + H2O + H+ + 2,3,4,5-Tetrahydrodipicolinate | cytosol | - | 665951.3.peg.1709 | -
AOXHEXCYCL: 6-Amino-2-oxohexanoate cyclation | 6-amino-2-oxohexanoic acid ⇌ 1-piperideine-2-carboxylate + H2O | cytosol | - | - | -
DAPE: diaminopimelate epimerase | LL-2,6-Diaminoheptanedioate ⇌ meso-2,6-Diaminoheptanedioate | cytosol | 5.1.1.7 | 665951.3.peg.1769 | -
DAPDC: diaminopimelate decarboxylase | meso-2,6-Diaminoheptanedioate + H+ → CO2 + L-lysinium(1+) | cytosol | 4.1.1.20 | 665951.3.peg.353 | -
LYSDC: lysine decarboxylase | H+ + L-lysinium(1+) → 1,5-Diaminopentane + CO2 | cytosol | 4.1.1.18 | 665951.3.peg.2611 | -
DHDPS: dihydrodipicolinate synthase | L-Aspartate 4-semialdehyde + pyruvate → 2,3-Dihydrodipicolinate + 2 H2O + H+ | cytosol | - | 665951.3.peg.2336 | -
DHDPRy: dihydrodipicolinate reductase (NADPH) | 2,3-Dihydrodipicolinate + H+ + NADPH → NADP+ + 2,3,4,5-Tetrahydrodipicolinate | cytosol | 1.3.1.26 | 665951.3.peg.1472 | -
L2A6ODs: L-2-Amino-6-oxopimelate conversion to 2,3,4,5-Tetrahydrodipicolinate (spontaneous) | L-2-Amino-6-oxopimelate → H2O + H+ + 2,3,4,5-Tetrahydrodipicolinate | cytosol | - | - | -